One subsystem of Lactobacillus helveticus CIRM-BIA 104 (Tjmoutinho/Lactobacillus), a genome-scale metabolic model of Lactobacillus helveticus: 10 reactions and 8 genes.
The model file names no subsystems; reactions are grouped by the subsystem or pathway that their identifiers have in BiGG, VMH, KEGG or MetaCyc, so a group may be only a fragment of its pathway.

- NADP + 5-Methyltetrahydrofolate <=> NADPH + H+ + 5-10-Methylenetetrahydrofolate in the cytosol. 5-methyltetrahydrofolate:NADP+ oxidoreductase (EC 1.5.1.20), encoded by 1226333_._3_._peg_._2127.
- NAD + 5-Methyltetrahydrofolate <=> NADH + H+ + 5-10-Methylenetetrahydrofolate in the cytosol. 5-methyltetrahydrofolate:NAD+ oxidoreductase (EC 1.5.1.20), encoded by 1226333_._3_._peg_._2127.
- L-Glutamate + 5-Formyltetrahydrofolate <=> H+ + Tetrahydrofolate + N-Formyl-L-glutamate in the cytosol. 5-Formyltetrahydrofolate:L-glutamate N-formiminotransferase (EC 2.1.2.5), encoded by 1226333_._3_._peg_._1360.
- ATP + Formate + Tetrahydrofolate <=> ADP + Phosphate + 10-Formyltetrahydrofolate in the cytosol. Formate:tetrahydrofolate ligase (ADP-forming) (EC 6.3.4.3), encoded by 1226333_._3_._peg_._104 or 1226333_._3_._peg_._1585 or 1226333_._3_._peg_._537.
- H2O + 5-10-Methenyltetrahydrofolate <=> H+ + 10-Formyltetrahydrofolate in the cytosol. 5,10-Methenyltetrahydrofolate 5-hydrolase(decyclizing) (EC 3.5.4.9), encoded by 1226333_._3_._peg_._104 or 1226333_._3_._peg_._1585 or 1226333_._3_._peg_._537.
- 2 H+ + Tetrahydrofolate + N-Formyl-GAR <=> H2O + 5-10-Methenyltetrahydrofolate + GAR in the cytosol. rxn03005 (EC 2.1.2.2), encoded by 1226333_._3_._peg_._1594.
- H2O + 5-10-Methenyltetrahydrofolate <=> H+ + 5-Formyltetrahydrofolate in the cytosol. S-Aminomethyldihydrolipoylprotein:(6S)-tetrahydrofolate aminomethyltransferase (ammonia-forming) (EC 2.1.2.10), encoded by 1226333_._3_._peg_._1594.
- ATP + 5-Formyltetrahydrofolate => ADP + Phosphate + 5-10-Methenyltetrahydrofolate in the cytosol. 5-Formyltetrahydrofolate cyclo-ligase (ADP-forming) (EC 6.3.3.2), encoded by 1226333_._3_._peg_._647.
- NADP + Tetrahydrofolate <=> NADPH + H+ + Dihydrofolate in the cytosol. 5,6,7,8-Tetrahydrofolate:NADP+ oxidoreductase (EC 1.5.1.3), encoded by 1226333_._3_._peg_._706.
- NADP + Dihydrofolate <=> NADPH + H+ + Folate in the cytosol. Dihydrofolate:NADP+ oxidoreductase (EC 1.5.1.3), encoded by 1226333_._3_._peg_._706.

Subsystem: One carbon pool by folate